One subsystem of Gut microbiome atlas model msp_0522, a genome-scale metabolic model of Anaerotruncus colihominis (metagenomic species pangenome msp_0522): 5 reactions.
The model file names no subsystems; reactions are grouped by the subsystem or pathway that their identifiers have in BiGG, VMH, KEGG or MetaCyc, so a group may be only a fragment of its pathway.

reaction | equation | compartment | EC | gene rule | PMID
pyrimidine phosphatase | H2O + 5-Amino-6--5-phosphoribitylaminouracil → Phosphate + H+ + 4--1-D-Ribitylamino-5-aminouracil | cytosol | 3.1.3.- | - | -
6,7-Dimethyl-8-(1-D-ribityl)lumazine:6,7-dimethyl-8-(1-D-ribityl) | 4--1-D-Ribitylamino-5-aminouracil + 3-4-dihydroxy-2-butanone4-phosphate ⇌ 2 H2O + Phosphate + H+ + 6-7-Dimethyl-8--1-D-ribityllumazine | cytosol | 2.5.1.9 | - | -
ATP:FMN adenylyltransferase | ATP + FMN → PPi + FAD | cytosol | 2.7.7.2 | - | -
Riboflavin-5-phosphate phosphohydrolase (acid optimum) | H2O + FMN → Phosphate + H+ + Riboflavin | cytosol | 3.1.3.2 | - | -
ATP:riboflavin 5'-phosphotransferase | ATP + Riboflavin → ADP + FMN | cytosol | 2.7.1.26 | - | -

Subsystem: Riboflavin metabolism